Propanoate metabolism in Phascolarctobacterium faecium (metagenomic species pangenome msp_0131)
Subsystem of Gut microbiome atlas model msp_0131, a genome-scale metabolic model of Phascolarctobacterium faecium (metagenomic species pangenome msp_0131). It holds 11 reactions.
The model file names no subsystems; reactions are grouped by the subsystem or pathway that their identifiers have in BiGG, VMH, KEGG or MetaCyc, so a group may be only a fragment of its pathway.

1. (2S,3R)-3-Hydroxybutane-1,2,3-tricarboxylate pyruvate-lyase (rxn00289), EC 4.1.3.30
   Methylisocitrate -> Pyruvate + Succinate  (cytosol)

2. 2-Hydroxybutyrate:NAD+ oxidoreductase (rxn00741), EC 1.1.1.27
   NADH + H+ + 2-Oxobutyrate -> NAD + 2-Hydroxybutyrate  (cytosol)

3. Glycerone-phosphate phospho-lyase (rxn00748), EC 4.2.3.3
   Glycerone-phosphate -> Phosphate + H+ + 2-Oxopropanal  (cytosol)

4. Acetoacetyl-CoA:acetate CoA-transferase (rxn00990), EC 2.8.3.8
   Acetate + Acetoacetyl-CoA <-> Acetyl-CoA + Acetoacetate  (cytosol)

5. Propane-1,3-diol:NAD+ 1-oxidoreductase (rxn01710), EC 1.1.1.202
   NADH + H+ + Propanal -> NAD + Optal  (cytosol)

6. 2-Hydroxybutane-1,2,3-tricarboxylate hydro-lyase (rxn03060), EC 4.2.1.79
   2-Methylcitrate <-> H2O + cis-2-Methylaconitate  (cytosol)

7. Acetyl-CoA:formate C-acetyltransferase (rxn04794), EC 2.3.1.54
   CoA + 2-Oxobutyrate -> Formate + Propionyl-CoA  (cytosol)

8. Propanoate:CoA ligase (ADP-forming) (rxn00669), EC 6.2.1.13
   ATP + CoA + Propionate <-> ADP + Phosphate + Propionyl-CoA  (cytosol)

9. acetyl-CoA:phosphate acetyltransferase (rxn00670), EC 2.3.1.8
   Phosphate + H+ + Propionyl-CoA <-> CoA + Propionyl phosphate  (cytosol)

10. ATP:acetate phosphotransferase (rxn00985), EC 2.7.2.1, 2.7.2.15
   ADP + Propionyl phosphate -> ATP + H+ + Propionate  (cytosol)

11. Propanoyl-CoA:(acceptor) 2,3-oxidoreductase (rxn06691), EC 1.3.99.3
   Propionyl-CoA + Electron-transferring flavoprotein <-> Acrylyl-CoA + Reduced electron-transferring flavoprotein  (cytosol)